bg11-EX_photon_e:706.676-6_a_sunrise_30Context_Model (extrevaro/e-merlin): Intracellular source/sink
Organism: an organism or community that the file does not name
1 reaction.
The model file names no subsystems; reactions are grouped by the subsystem or pathway that their identifiers have in BiGG, VMH, KEGG or MetaCyc, so a group may be only a fragment of its pathway.

Boundary reactions, cytosol, both ways: N1-(alpha-D-ribosyl)-5,6-dimethylbenzimidazole.